AGORA2 Campylobacter jejuni str NCCP No 15742: genome-scale metabolic model of Campylobacter jejuni str NCCP No 15742 (version 2.01)
AGORA2 reconstructs the metabolism of human-associated microbes: drafts from KBase/ModelSEED refined with the DEMETER pipeline (Heinken et al. 2023, PMID 36658342).

The model has 1367 reactions, 1398 metabolites and 691 genes. Metabolites by compartment: cytosol 1182, extracellular space 108, periplasm 108.

Subsystems (reactions, genes):
- Transport, periplasmatic: 211, 0
- Glycerophospholipid metabolism: 139, 36
- Exchange/demand reaction: 124, 105
- Fatty acid synthesis: 108, 7
- Nucleotide interconversion: 54, 31
- Lipopolysaccharide biosynthesis: 30, 20
- Folate metabolism: 29, 23
- Arginine and proline metabolism: 28, 32
- Cell wall biosynthesis: 25, 28
- Valine, leucine, and isoleucine metabolism: 24, 16
- Xenobiotics metabolism: 22, 17
- Methionine and cysteine metabolism: 20, 20
- Glycolysis/gluconeogenesis: 20, 20
- Citric acid cycle: 19, 19
- Ubiquinone and other terpenoid-quinone biosynthesis: 19, 8
- Reactions with no subsystem: 19, 8
- Peptide metabolism: 18, 3
- Biotin metabolism: 15, 6
- Lysine metabolism: 15, 20
- Pyruvate metabolism: 15, 18
- Glycine, serine, alanine, and threonine metabolism: 15, 18
- Histidine metabolism: 15, 14
- Terpenoid backbone biosynthesis: 15, 10
- Vitamin B6 metabolism: 14, 15
- Flavonoid, isoflavonoid, and polyphenol metabolism: 14, 9
- Tryptophan metabolism: 13, 17
- CoA synthesis: 12, 9
- NAD metabolism: 12, 11
- Purine catabolism: 11, 8
- Vitamin B12 metabolism: 11, 2
- Aminosugar metabolism: 11, 12
- Purine synthesis: 11, 15
- Vitamin B2 metabolism: 11, 9
- Phenylalanine metabolism: 11, 14
- Miscellaneous: 10, 13
- Thiamine metabolism: 10, 13
- Glutamate metabolism: 10, 12
- Alanine and aspartate metabolism: 9, 12
- Pyrimidine synthesis: 9, 13
- Propanoate metabolism: 8, 12
- Pentose phosphate pathway: 8, 9
- Urea cycle: 8, 8
- Heme synthesis: 8, 9
- Beta-alanine metabolism: 7, 10
- Pyrimidine catabolism: 7, 5
- Tyrosine metabolism: 7, 13
- Glyoxylate and dicarboxylate metabolism: 7, 8
- Pentose and glucuronate interconversions: 6, 8
- Nucleotide sugar metabolism: 6, 10
- Sulfur metabolism: 5, 7
- Glutathione metabolism: 5, 4
- Drug metabolism: 5, 2
- Inositol phosphate metabolism: 5, 6
- Zeatin biosynthesis: 4, 4
- N-glycan degradation: 4, 4
- Fatty acid oxidation: 4, 5
- Atrazine degradation: 4, 3
- Phenylpropanoid biosynthesis: 4, 2
- Cholesterol metabolism: 4, 3
- Fructose and mannose metabolism: 4, 6
- O-glycan degradation: 4, 1
- Vitamin A metabolism: 4, 5
- Galactose metabolism: 3, 9
- Tetrahydrobiopterin metabolism: 3, 3
- Methane metabolism: 3, 2
- Bile acid metabolism: 3, 1
- Geraniol degradation: 3, 4
- Fatty acid biosynthesis: 3, 1
- Others: 3, 4
- ROS detoxification: 3, 8
- Unassigned: 3, 1
- Benzoate degradation: 2, 2
- Toluene degradation: 2, 2
- Aminobenzoate degradation: 2, 4
- Steroid metabolism: 2, 2
- Nucleotide salvage pathway: 2, 4
- Squalene and cholesterol synthesis: 2, 3
- tRNA Charging: 2, 3
- Taurine and hypotaurine metabolism: 2, 4
- Histone phosphorylation: 2, 4
- Limonene and pinene degradation: 2, 2
- Butanoate metabolism: 1, 1
- Plant polysaccharide degradation: 1, 1
- Transport, extracellular: 1, 0
- C5-branched dibasic acid metabolism: 1, 2
- Ascorbate and aldarate metabolism: 1, 2
- Nicotine degradation: 1, 1
- Naphthalene degradation: 1, 1
- Cyanoamino acid metabolism: 1, 2
- Oxidative phosphorylation: 1, 2
- Carbon fixation in photosynthetic organisms: 1, 1
- Starch and sucrose metabolism: 1, 3
- Isoquinoline alkaloid biosynthesis: 1, 1
- Selenoamino acid metabolism: 1, 1
- Bile acid synthesis: 1, 2